105841.48 (emmamglass/ProbioticsAndWomensHealth): Valine, leucine and isoleucine degradation
Organism: Anaerostipes caccae
9 reactions and 4 genes.
The model file names no subsystems; reactions are grouped by the subsystem or pathway that their identifiers have in BiGG, VMH, KEGG or MetaCyc, so a group may be only a fragment of its pathway.
The model names genes by KEGG entries, such as acac:EYQ97_08690. These are probably homologs, not this organism's own genes.

1. (S)-Methylmalonate semialdehyde:NAD+ oxidoreductase, EC 1.2.1.3
   3-Oxo-2-methylpropanoate + H2O + NAD <-> Methylmalonate + NADH + 2 H+  (cytosol)
   Genes: acac:EYQ97_08690

2. Isovaleryl-Coa Dehydrogenase, EC 1.3.8.4, 1.3.99.10, 1.3.99.3
   Isovaleryl-CoA + FAD <-> Dimethylacryloyl-CoA + FADH2  (cytosol)
   Genes: boz:DBV39_08730

3. Valine Transaminase, EC 2.6.1.42, 2.6.1.6
   2-Oxoglutarate + L-Valine <-> L-Glutamate + 3-Methyl-2-oxobutanoate  (cytosol)
   Genes: acac:EYQ97_04585

4. Isoleucine Transaminase, EC 2.6.1.42
   L-Isoleucine + 2-Oxoglutarate <-> L-Glutamate + 3MOP  (cytosol)
   Genes: acac:EYQ97_04585

5. BRANCHED-CHAINAMINOTRANSFERLEU-RXN, EC 2.6.1.42, 2.6.1.6, 2.6.1.67
   L-Leucine + 2-Oxoglutarate <-> L-Glutamate + 4MOP  (cytosol)
   Genes: acac:EYQ97_04585

6. 3-methyl-2-oxobutanoate dehydrogenase, 4-Methyl-2-oxopentanoate transforming, EC 1.2.4.4
   4MOP + TPP + H+ <-> 3-Methyl-1-hydroxybutyl-TPP + CO2  (cytosol)
   Genes: vbs:EGM51_15505

7. 3-methyl-2-oxobutanoate dehydrogenase, 3-Methyl-2-oxopentanoate transforming, EC 1.2.4.4
   TPP + H+ + 3MOP <-> 2-Methyl-1-hydroxybutyl-TPP + CO2  (cytosol)
   Genes: vbs:EGM51_15505

8. 3-methyl-2-oxobutanoate dehydrogenase, EC 1.2.4.4
   TPP + H+ + 3-Methyl-2-oxobutanoate <-> CO2 + 2-Methyl-1-hydroxypropyl-TPP  (cytosol)
   Genes: vbs:EGM51_15505

9. 3-methyl-2-oxobutanoate dehydrogenase, 2-Methyl-1-hydroxypropyl-ThPP transforming, EC 1.2.4.4
   2-Methyl-1-hydroxypropyl-TPP + Lipoamide <-> TPP + S-(2-Methylpropionyl)-dihydrolipoamide  (cytosol)
   Genes: vbs:EGM51_15505

Genes: acac:EYQ97_08690, vbs:EGM51_15505, boz:DBV39_08730, acac:EYQ97_04585